Methylglyoxal Metabolism in an organism or community that the file does not name
Subsystem of P1_D11 (Mvgnu/glyclact), a genome-scale metabolic model of an organism or community that the file does not name. It holds 6 reactions and 18 genes.
The model file names no subsystems; reactions are grouped by the subsystem or pathway that their identifiers have in BiGG, VMH, KEGG or MetaCyc, so a group may be only a fragment of its pathway.

1. Methylglyoxal synthase, EC 4.2.3.3
   Dihydroxyacetone phosphate => Methylglyoxal + Phosphate  (cytosol)
   Genes: IFHBDIEI_00999 or IFHBDIEI_01503 (can also be spontaneous)
   Rhea 17937, 17938; KEGG R01016; MetaNetX MNXR101551

2. Aldose reductase (methylglyoxal), EC 1.1.1.-
   H+ + Methylglyoxal + Nicotinamide adenine dinucleotide phosphate - reduced => Acetol cytosol + Nicotinamide adenine dinucleotide phosphate  (cytosol)
   Genes: IFHBDIEI_00044 or IFHBDIEI_00313 or IFHBDIEI_00635 or IFHBDIEI_00669 or IFHBDIEI_01124 or IFHBDIEI_02092 or IFHBDIEI_02123 or IFHBDIEI_02517 or IFHBDIEI_03521 or IFHBDIEI_04352
   Rhea 27986, 27987; KEGG R02528; MetaNetX MNXR95788

3. D-Lactaldehyde:NAD+ 1-oxidoreductase, EC 1.1.1.78, 1.1.1.79
   H+ + Methylglyoxal + Nicotinamide adenine dinucleotide - reduced => D-Lactaldehyde + Nicotinamide adenine dinucleotide  (cytosol)
   Genes: IFHBDIEI_00781
   Rhea 24528, 24529; KEGG R02527; MetaNetX MNXR101008

4. Lacaldehyde reductase (R-propane-1,2-diol forming), EC 1.1.1.77
   H+ + D-Lactaldehyde + Nicotinamide adenine dinucleotide - reduced <=> (R)-Propane-1,2-diol + Nicotinamide adenine dinucleotide  (cytosol)
   Genes: IFHBDIEI_01435
   Rhea 23872, 23873; KEGG R03080; MetaNetX MNXR95713

5. Lactoylglutathione lyase, EC 4.4.1.5
   Reduced glutathione + Methylglyoxal => (R)-S-Lactoylglutathione  (cytosol)
   Genes: IFHBDIEI_00475 or IFHBDIEI_02891 or IFHBDIEI_02974
   Rhea 19069, 19070; KEGG R02530; MetaNetX MNXR100355

6. Hydroxyacylglutathione hydrolase, EC 3.1.2.6
   H2O + (R)-S-Lactoylglutathione => Reduced glutathione + H+ + D-Lactate  (cytosol)
   Genes: IFHBDIEI_01244
   Rhea 25245, 25246; KEGG R01736; MetaNetX MNXR100353

Genes: IFHBDIEI_00044, IFHBDIEI_00313, IFHBDIEI_00635, IFHBDIEI_00669, IFHBDIEI_01124, IFHBDIEI_02092, IFHBDIEI_02123, IFHBDIEI_02517, IFHBDIEI_03521, IFHBDIEI_04352, IFHBDIEI_01244, IFHBDIEI_00781, IFHBDIEI_01435, IFHBDIEI_00475, IFHBDIEI_02891, IFHBDIEI_02974, IFHBDIEI_00999, IFHBDIEI_01503